PHAs Metabolism in an organism or community that the file does not name
Subsystem of SRR9274610.asm1 (Gibbons-Lab/2021_microbiome_course_data), a genome-scale metabolic model of an organism or community that the file does not name. It holds 95 reactions and 3 genes.
The model file names no subsystems; reactions are grouped by the subsystem or pathway that their identifiers have in BiGG, VMH, KEGG or MetaCyc, so a group may be only a fragment of its pathway.

reaction | equation | compartment | EC | gene rule | PMID
3HAACOAT80: 3 Hydroxyacyl ACPCoA Transacylase | (R)-3-Hydroxyoctanoyl-[acyl-carrier protein] + CoA <-> Acyl carrier protein + (R)-Hydroxyoctanoyl-CoA | cytosol | - | - | -
RECOAH3: 3 hydroxyacyl Coa dehydratase   3R  3 hydroxyoctanoyl CoA | (R)-Hydroxyoctanoyl-CoA <-> H2O + Trans-Oct-2-enoyl-CoA | cytosol | - | k141_176_46 | -
RHACOAE80: R hydroxy acyl CoA thioesterase  C80 | (R)-Hydroxyoctanoyl-CoA + H2O -> 3 hydroxyoctanoic acid + CoA + H+ | cytosol | - | - | -
ACSPHAC80: R 3 Hydroxyacid Acyl CoA Synthetase  C80 | 3 hydroxyoctanoic acid + ATP + CoA -> (R)-Hydroxyoctanoyl-CoA + AMP + Diphosphate | cytosol | - | k141_44_16 | -
RHACOAR80: 3R  3 Hydroxyacyl CoANADP oxidoreductase | 3-Oxooctanoyl-CoA + H+ + NADPH <-> (R)-Hydroxyoctanoyl-CoA + NADP+ | cytosol | 1.1.1.36 | k141_104_30 | -
ACSPHAC40: R 3 Hydroxyacid Acyl CoA Synthetase  C40 | ATP + (R)-3-Hydroxybutanoate + CoA -> (R)-3-Hydroxybutyryl-CoA + AMP + Diphosphate | cytosol | - | k141_44_16 | -
RHACOAR100: 3R  3 Hydroxyacyl CoANADP oxidoreductase | 3-Oxodecanoyl-CoA + H+ + NADPH <-> (R)-Hydroxydecanoyl-CoA + NADP+ | cytosol | 1.1.1.36 | k141_104_30 | -
RECOAH4: 3 hydroxyacyl Coa dehydratase   3R  3 hydroxydecanoyl CoA | (R)-Hydroxydecanoyl-CoA <-> Trans-Dec-2-enoyl-CoA + H2O | cytosol | - | k141_176_46 | -
RHACOAE100: R hydroxy acyl CoA thioesterase  C100 | (R)-Hydroxydecanoyl-CoA + H2O -> 3 hydroxydecanoic acid + CoA + H+ | cytosol | - | - | -
ACSPHAC100: R 3 Hydroxyacid Acyl CoA Synthetase  C100 | 3 hydroxydecanoic acid + ATP + CoA -> (R)-Hydroxydecanoyl-CoA + AMP + Diphosphate | cytosol | - | k141_44_16 | -
RHACOAR101: 3R  3 Hydroxyacyl CoANADP oxidoreductase | 3 oxo 4Z decenoyl CoA + H+ + NADPH <-> 3 Hydroxy 4Z decenoyl CoA + NADP+ | cytosol | - | k141_104_30 | -
RECOAH26: 3 hydroxyacyl Coa dehydratase   R  3 hydroxy  4Z  decenyl CoA | 3 Hydroxy 4Z decenoyl CoA <-> 2 trans 4 cis decadienoyl CoA + H2O | cytosol | - | k141_176_46 | -
RHACOAEP101: R hydroxy phenyl acyl CoA thioesterase  C101 | 3 Hydroxy 4Z decenoyl CoA + H2O -> 3 Hydroxy 4Z decenic acid + CoA + H+ | cytosol | - | - | -
ACSPHAC101: R 3 Hydroxyacid Acyl CoA Synthetase  C101 | 3 Hydroxy 4Z decenic acid + ATP + CoA -> 3 Hydroxy 4Z decenoyl CoA + AMP + Diphosphate | cytosol | - | k141_44_16 | -
RHACOAR120: R  Hydroxyacyl CoANADP oxidoreductase | 3-Oxododecanoyl-CoA + H+ + NADPH <-> (R)-3-Hydroxydodecanoyl-CoA + NADP+ | cytosol | - | k141_104_30 | -
RECOAH5: 3 hydroxyacyl Coa dehydratase   3R  3 hydroxydodecanoyl CoA | (R)-3-Hydroxydodecanoyl-CoA <-> Trans-Dodec-2-enoyl-CoA + H2O | cytosol | - | k141_176_46 | -
RHACOAE120: R hydroxy acyl CoA thioesterase  C120 | (R)-3-Hydroxydodecanoyl-CoA + H2O -> 3 Hydroxydodecanoic acid + CoA + H+ | cytosol | - | - | -
ACSPHAC120: R 3 Hydroxyacid Acyl CoA Synthetase  C120 | 3 Hydroxydodecanoic acid + ATP + CoA -> (R)-3-Hydroxydodecanoyl-CoA + AMP + Diphosphate | cytosol | - | k141_44_16 | -
RHACOAR121d5: R  Hydroxyacyl CoANADP oxidoreductase | 3 oxo 5Z dodedecenyl CoA + H+ + NADPH <-> (R)-Hydroxydodecanoyl-5-en-CoA + NADP+ | cytosol | - | k141_104_30 | -
RECOAH22: 3 hydroxyacyl Coa dehydratase   3R  3 hydroxy  5Z  dodedecenyl CoA | (R)-Hydroxydodecanoyl-5-en-CoA <-> Trans cis dodedeca 2 5 dienoyl CoA + H2O | cytosol | - | k141_176_46 | -
RHACOAE121: R hydroxy acyl CoA thioesterase  C121 | (R)-Hydroxydodecanoyl-5-en-CoA + H2O -> 3 Hydroxydodecanoic 5 en acid + CoA + H+ | cytosol | - | - | -
ACSPHAC121: R 3 Hydroxyacid Acyl CoA Synthetase  C121 | 3 Hydroxydodecanoic 5 en acid + ATP + CoA -> (R)-Hydroxydodecanoyl-5-en-CoA + AMP + Diphosphate | cytosol | - | k141_44_16 | -
RHACOAR121d6: R  Hydroxyacyl CoANADP oxidoreductase | 3 oxo 6Z dodedecenyl CoA + H+ + NADPH <-> 3 hydroxy 6Z dodedecenyl CoA + NADP+ | cytosol | - | k141_104_30 | -
RECOAH25: 3 hydroxyacyl Coa dehydratase   R  3 hydroxy  6Z  dodedecenyl CoA | 3 hydroxy 6Z dodedecenyl CoA <-> Trans cis dodedec 2 6 dienoyl CoA + H2O | cytosol | - | k141_176_46 | -
RHACOAE121d6: R hydroxy acyl CoA thioesterase  C121d6 | 3 hydroxy 6Z dodedecenyl CoA + H2O -> 3 Hydroxydodecanoic 6 en acid + CoA + H+ | cytosol | - | - | -
ACSPHAC121d6: R 3 Hydroxyacid Acyl CoA Synthetase  C121d6 | 3 Hydroxydodecanoic 6 en acid + ATP + CoA -> 3 hydroxy 6Z dodedecenyl CoA + AMP + Diphosphate | cytosol | - | k141_44_16 | -
RHACOAR140: 3R  3 Hydroxyacyl CoANADP oxidoreductase | 3-Oxotetradecanoyl-CoA + H+ + NADPH <-> (R)-3-hydroxytetradecanoyl-coa + NADP+ | cytosol | 1.1.1.36 | k141_104_30 | -
RECOAH6: 3 hydroxyacyl Coa dehydratase   3R  3 hydroxytetradecanoyl CoA | (R)-3-hydroxytetradecanoyl-coa <-> H2O + Trans-Tetradec-2-enoyl-CoA | cytosol | - | k141_176_46 | -
RHACOAE140: R hydroxy acyl CoA thioesterase  C140 | (R)-3-hydroxytetradecanoyl-coa + H2O -> 3 Hydroxytetradecanoic acid + CoA + H+ | cytosol | - | - | -
ACSPHAC140: R 3 Hydroxyacid Acyl CoA Synthetase  C140 | 3 Hydroxytetradecanoic acid + ATP + CoA -> (R)-3-hydroxytetradecanoyl-coa + AMP + Diphosphate | cytosol | - | k141_44_16 | -
RHACOAR141d5: R  Hydroxyacyl CoANADP oxidoreductase | 3 oxo 5Z tetradecenyl CoA + H+ + NADPH <-> 3 hydroxy 5Z tetradecenyl CoA + NADP+ | cytosol | - | k141_104_30 | -
RECOAH23: 3 hydroxyacyl Coa dehydratase   3R  3 hydroxy  5Z  tetradecenyl CoA | 3 hydroxy 5Z tetradecenyl CoA <-> H2O + Trans cis tetradeca 2 5 dienoyl CoA | cytosol | - | k141_176_46 | -
RHACOAE141d5: R hydroxy acyl CoA thioesterase  C141 | 3 hydroxy 5Z tetradecenyl CoA + H2O -> 3 hydroxy 5Z tetradecenic acid + CoA + H+ | cytosol | - | - | -
ACSPHAC141d5: R 3 Hydroxyacid Acyl CoA Synthetase  C141 | 3 hydroxy 5Z tetradecenic acid + ATP + CoA -> 3 hydroxy 5Z tetradecenyl CoA + AMP + Diphosphate | cytosol | - | k141_44_16 | -
RHACOAR141d7: R  Hydroxyacyl CoANADP oxidoreductase | 3 oxo 7Z tetradecenyl CoA + H+ + NADPH <-> (R)-3-hydroxy-cis-myristol-7-eoyl-CoA + NADP+ | cytosol | - | k141_104_30 | -
RECOAH21: 3 hydroxyacyl Coa dehydratase   3R  3 hydroxy  7Z  tetradecenyl CoA | (R)-3-hydroxy-cis-myristol-7-eoyl-CoA <-> H2O + Trans cis tetradeca 2 7 dienoyl CoA | cytosol | - | k141_176_46 | -
RHACOAE141: R hydroxy acyl CoA thioesterase  C141 | (R)-3-hydroxy-cis-myristol-7-eoyl-CoA + H2O -> 3 hydroxy cis myristol 7 en + CoA + H+ | cytosol | - | - | -
ACSPHAC141: R 3 Hydroxyacid Acyl CoA Synthetase  C141 | 3 hydroxy cis myristol 7 en + ATP + CoA -> (R)-3-hydroxy-cis-myristol-7-eoyl-CoA + AMP + Diphosphate | cytosol | - | k141_44_16 | -
RHACOAR142: R  Hydroxyacyl CoANADP oxidoreductase | 3 oxo 5Z 8Z tetradec dienyl CoA + H+ + NADPH <-> 3 hydroxy 5Z 8Z tetradecedienyl CoA + NADP+ | cytosol | - | k141_104_30 | -
RECOAH24: 3 hydroxyacyl Coa dehydratase   3R  3 hydroxy 5Z 8Z  tetradecedienyl CoA | 3 hydroxy 5Z 8Z tetradecedienyl CoA <-> H2O + Trans cis cis tetradec 2 5 8 trienoyl CoA | cytosol | - | k141_176_46 | -
RHACOAE142: R hydroxy acyl CoA thioesterase  C142 | 3 hydroxy 5Z 8Z tetradecedienyl CoA + H2O -> 3 hydroxy 5Z 8Z tetradecedienic acid + CoA + H+ | cytosol | - | - | -
ACSPHAC142: R 3 Hydroxyacid Acyl CoA Synthetase  C142 | 3 hydroxy 5Z 8Z tetradecedienic acid + ATP + CoA -> 3 hydroxy 5Z 8Z tetradecedienyl CoA + AMP + Diphosphate | cytosol | - | k141_44_16 | -
RHACOAR60: 3R  3 Hydroxyacyl CoANADP oxidoreductase | 3-Oxohexanoyl-CoA + H+ + NADPH <-> (R)-Hydroxyhexanoyl-CoA + NADP+ | cytosol | 1.1.1.36 | k141_104_30 | -
RECOAH2: 3 hydroxyacyl Coa dehydratase   3R  3 hydroxyhexanoyl CoA | (R)-Hydroxyhexanoyl-CoA <-> H2O + Trans-Hex-2-enoyl-CoA | cytosol | - | k141_176_46 | -
RHACOAE60: R hydroxy acyl CoA thioesterase  C60 | (R)-Hydroxyhexanoyl-CoA + H2O -> 3 hydroxyhexanoic acid + CoA + H+ | cytosol | - | - | -
ACSPHAC60: R 3 Hydroxyacid Acyl CoA Synthetase  C60 | 3 hydroxyhexanoic acid + ATP + CoA -> (R)-Hydroxyhexanoyl-CoA + AMP + Diphosphate | cytosol | - | k141_44_16 | -
RHACOAR70: 3R  3 Hydroxyacyl CoANADP oxidoreductase | 3 oxoheptanoyl CoA + H+ + NADPH <-> 3 Hydroxyheptanoyl CoA + NADP+ | cytosol | - | k141_104_30 | -
RECOAH9: 3 hydroxyacyl Coa dehydratase   3R  3 hydroxyheptanoyl CoA | 3 Hydroxyheptanoyl CoA <-> H2O + Hep 2 enoyl CoA | cytosol | - | k141_176_46 | -
RHACOAE70: R hydroxy acyl CoA thioesterase  C70 | 3 Hydroxyheptanoyl CoA + H2O -> 3 hydroxyheptanoic acid + CoA + H+ | cytosol | - | - | -
ACSPHAC70: R 3 Hydroxyacid Acyl CoA Synthetase  C70 | 3 hydroxyheptanoic acid + ATP + CoA -> 3 Hydroxyheptanoyl CoA + AMP + Diphosphate | cytosol | - | k141_44_16 | -
RHACOAR90: 3R  3 Hydroxyacyl CoANADP oxidoreductase | 3 Oxononanoyl CoA + H+ + NADPH <-> 3 Hydroxynonanoyl CoA + NADP+ | cytosol | - | k141_104_30 | -
RECOAH10: 3 hydroxyacyl Coa dehydratase   3R  3 hydroxynonanoyl CoA | 3 Hydroxynonanoyl CoA <-> H2O + Nona 2 enoyl CoA | cytosol | - | k141_176_46 | -
RHACOAE90: R hydroxy acyl CoA thioesterase  C90 | 3 Hydroxynonanoyl CoA + H2O -> 3 hydroxynonanoic acid + CoA + H+ | cytosol | - | - | -
ACSPHAC90: R 3 Hydroxyacid Acyl CoA Synthetase  C90 | 3 hydroxynonanoic acid + ATP + CoA -> 3 Hydroxynonanoyl CoA + AMP + Diphosphate | cytosol | - | k141_44_16 | -
RHACOARP100: R  Hydroxyacyl CoANADP oxidoreductase | 3 Oxophenyldecanoyl CoA + H+ + NADPH <-> 3 Hydroxyphenyldecanoyl CoA + NADP+ | cytosol | - | k141_104_30 | -
RECOAH11: 3 hydroxyacyl Coa dehydratase   3R  3 hydroxyphenyldecanoyl CoA | 3 Hydroxyphenyldecanoyl CoA <-> H2O + Phenyl deca 2 enoyl CoA | cytosol | - | k141_176_46 | -
RHACOAEP100: R hydroxy phenyl acyl CoA thioesterase  Phenyl C100 | 3 Hydroxyphenyldecanoyl CoA + H2O -> 3 Hydroxy 10 phenyldecanoic acid + CoA + H+ | cytosol | - | - | -
ACSPHACP100: R 3 Hydroxyacid Acyl CoA Synthetase  Phenyl C100 | 3 Hydroxy 10 phenyldecanoic acid + ATP + CoA -> 3 Hydroxyphenyldecanoyl CoA + AMP + Diphosphate | cytosol | - | k141_44_16 | -
RHACOARP40: R  Hydroxyacyl CoANADP oxidoreductase | 3 Oxophenylbutanoyl CoA + H+ + NADPH <-> 3 Hydroxyphenylbutanoyl CoA + NADP+ | cytosol | - | k141_104_30 | -
RECOAH17: 3 hydroxyacyl Coa dehydratase   3R  3 hydroxyphenylbutanoyl CoA | 3 Hydroxyphenylbutanoyl CoA <-> H2O + 4 Phenyl but 2 enoyl CoA | cytosol | - | k141_176_46 | -
RHACOAEP40: R hydroxy phenyl acyl CoA thioesterase  Phenyl C40 | 3 Hydroxyphenylbutanoyl CoA + H2O -> 3 Hydroxyphenylbutanoic acid + CoA + H+ | cytosol | - | - | -
ACSPHACP40: R 3 Hydroxyacid Acyl CoA Synthetase  Phenyl C40 | 3 Hydroxyphenylbutanoic acid + ATP + CoA -> 3 Hydroxyphenylbutanoyl CoA + AMP + Diphosphate | cytosol | - | k141_44_16 | -
RHACOARP50: R  Hydroxyacyl CoANADP oxidoreductase | 3 Oxophenylpentanoyl CoA + H+ + NADPH <-> 3 Hydroxyphenylpentanoyl CoA + NADP+ | cytosol | - | k141_104_30 | -
RECOAH16: 3 hydroxyacyl Coa dehydratase   3R  3 hydroxyphenylpentanoyl CoA | 3 Hydroxyphenylpentanoyl CoA <-> H2O + Phenyl pent 2 enoyl CoA | cytosol | - | k141_176_46 | -
RHACOAEP50: R hydroxy phenyl acyl CoA thioesterase  Phenyl C50 | 3 Hydroxyphenylpentanoyl CoA + H2O -> 3 Hydroxy 5 phenylpentanoic acic + CoA + H+ | cytosol | - | - | -
ACSPHACP50: R 3 Hydroxyacid Acyl CoA Synthetase  Phenyl C50 | 3 Hydroxy 5 phenylpentanoic acic + ATP + CoA -> 3 Hydroxyphenylpentanoyl CoA + AMP + Diphosphate | cytosol | - | k141_44_16 | -
RHACOARP60: R  Hydroxyacyl CoANADP oxidoreductase | 3 Oxophenylhexanoyl CoA + H+ + NADPH <-> 3 Hydroxyphenylhexanoyl CoA + NADP+ | cytosol | - | k141_104_30 | -
RECOAH15: 3 hydroxyacyl Coa dehydratase   3R  3 hydroxyphenylhexanoyl CoA | 3 Hydroxyphenylhexanoyl CoA <-> H2O + Phenyl hexa 2 enoyl CoA | cytosol | - | k141_176_46 | -
RHACOAEP60: R hydroxy phenyl acyl CoA thioesterase  Phenyl C60 | 3 Hydroxyphenylhexanoyl CoA + H2O -> 3 Hydroxy 6 phenylhexanoic acid + CoA + H+ | cytosol | - | - | -
ACSPHACP60: R 3 Hydroxyacid Acyl CoA Synthetase  Phenyl C60 | 3 Hydroxy 6 phenylhexanoic acid + ATP + CoA -> 3 Hydroxyphenylhexanoyl CoA + AMP + Diphosphate | cytosol | - | k141_44_16 | -
RHACOARP70: R  Hydroxyacyl CoANADP oxidoreductase | 3 Oxophenylheptanoyl CoA + H+ + NADPH <-> 3 Hydroxyphenylheptanoyl CoA + NADP+ | cytosol | - | k141_104_30 | -
RECOAH14: 3 hydroxyacyl Coa dehydratase   3R  3 hydroxyphenylheptanoyl CoA | 3 Hydroxyphenylheptanoyl CoA <-> H2O + Phenyl hepta 2 enoyl CoA | cytosol | - | k141_176_46 | -
RHACOAEP70: R hydroxy phenyl acyl CoA thioesterase  Phenyl C70 | 3 Hydroxyphenylheptanoyl CoA + H2O -> 3 Hydroxy 7 phenylheptanoic acid + CoA + H+ | cytosol | - | - | -
ACSPHACP70: R 3 Hydroxyacid Acyl CoA Synthetase  Phenyl C70 | 3 Hydroxy 7 phenylheptanoic acid + ATP + CoA -> 3 Hydroxyphenylheptanoyl CoA + AMP + Diphosphate | cytosol | - | k141_44_16 | -
RHACOARP80: R  Hydroxyacyl CoANADP oxidoreductase | 3 Oxophenyloctanoyl CoA + H+ + NADPH <-> 3 Hydroxyphenyloctanoyl CoA + NADP+ | cytosol | - | k141_104_30 | -
RECOAH13: 3 hydroxyacyl Coa dehydratase   3R  3 hydroxyphenyloctanoyl CoA | 3 Hydroxyphenyloctanoyl CoA <-> H2O + Phenyl octa 2 enoyl CoA | cytosol | - | k141_176_46 | -
RHACOAEP80: R hydroxy phenyl acyl CoA thioesterase  Phenyl C80 | 3 Hydroxyphenyloctanoyl CoA + H2O -> 3 Hydroxy 8 phenyloctanoic acid + CoA + H+ | cytosol | - | - | -
ACSPHACP80: R 3 Hydroxyacid Acyl CoA Synthetase  Phenyl C80 | 3 Hydroxy 8 phenyloctanoic acid + ATP + CoA -> 3 Hydroxyphenyloctanoyl CoA + AMP + Diphosphate | cytosol | - | k141_44_16 | -
RHACOARP90: R  Hydroxyacyl CoANADP oxidoreductase | 3 Oxophenylnonanoyl CoA + H+ + NADPH <-> 3 Hydroxyphenylnonanoyl CoA + NADP+ | cytosol | - | k141_104_30 | -
RECOAH12: 3 hydroxyacyl Coa dehydratase   3R  3 hydroxyphenylnonanoyl CoA | 3 Hydroxyphenylnonanoyl CoA <-> H2O + Phenyl nona 2 enoyl CoA | cytosol | - | k141_176_46 | -
RHACOAEP90: R hydroxy phenyl acyl CoA thioesterase  Phenyl C90 | 3 Hydroxyphenylnonanoyl CoA + H2O -> 3 Hydroxy 9 phenylnonanoic acid + CoA + H+ | cytosol | - | - | -
ACSPHACP90: R 3 Hydroxyacid Acyl CoA Synthetase  Phenyl C90 | 3 Hydroxy 9 phenylnonanoic acid + ATP + CoA -> 3 Hydroxyphenylnonanoyl CoA + AMP + Diphosphate | cytosol | - | k141_44_16 | -
RHACOART60: R  Hydroxyacyl CoANADP oxidoreductase | 3 Oxo 6 acetylthiohexanoyl CoA + H+ + NADPH <-> 3 Hydroxy 6 acetylthiohexanoyl CoA + NADP+ | cytosol | - | k141_104_30 | -
RECOAH19: 3 hydroxyacyl Coa dehydratase   3R  3 hydroxy 6 acetylthiohexanoyl CoA | 3 Hydroxy 6 acetylthiohexanoyl CoA <-> 6 acetylthiohex 2 enoyl CoA + H2O | cytosol | - | k141_176_46 | -
RHACOAET60: R hydroxy acetylthio acyl CoA thioesterase  Acetylthio C60 | 3 Hydroxy 6 acetylthiohexanoyl CoA + H2O -> 3 Hydroxy 6acetylthiohexanoic acid + CoA + H+ | cytosol | - | - | -
ACSPHACT60: R 3 Hydroxyacid Acyl CoA Synthetase  Acetylthio C60 | 3 Hydroxy 6acetylthiohexanoic acid + ATP + CoA -> 3 Hydroxy 6 acetylthiohexanoyl CoA + AMP + Diphosphate | cytosol | - | k141_44_16 | -
ACSPHAC160: R 3 Hydroxyacid Acyl CoA Synthetase  C160 | 3 Hydroxyhexadecanoic acid + ATP + CoA -> 3 Hydroxyhexadecanoyl CoA + AMP + Diphosphate | cytosol | - | k141_44_16 | -
RECOAH7: 3 hydroxyacyl Coa dehydratase   3R  3 hydroxyhexadecanoyl CoA | 3 Hydroxyhexadecanoyl CoA <-> H2O + Trans-Hexadec-2-enoyl-CoA | cytosol | - | k141_176_46 | -
RHACOAE160: R hydroxy acyl CoA thioesterase  C160 | 3 Hydroxyhexadecanoyl CoA + H2O -> 3 Hydroxyhexadecanoic acid + CoA + H+ | cytosol | - | - | -
ACSPHAC50: R 3 Hydroxyacid Acyl CoA Synthetase  C50 | 3 Hydroxypentanoic acid + ATP + CoA -> 3 Hydroxpypentoyl CoA + AMP + Diphosphate | cytosol | - | k141_44_16 | -
RECOAH8: 3 hydroxyacyl Coa dehydratase   3R  3 hydroxypentanoyl CoA | 3 Hydroxpypentoyl CoA <-> H2O + Pent-2-enoyl-CoA | cytosol | - | k141_176_46 | -
RHACOAE50: R hydroxy acyl CoA thioesterase  C50 | 3 Hydroxpypentoyl CoA + H2O -> 3 Hydroxypentanoic acid + CoA + H+ | cytosol | - | - | -
ACSPHACT40: R 3 Hydroxyacid Acyl CoA Synthetase  Acetylthio C40 | 3 Hydroxy 4 acetylthiobutanoic acid + ATP + CoA -> 3 Hydroxy 4 acetylthiobutanyl CoA + AMP + Diphosphate | cytosol | - | k141_44_16 | -
RECOAH20: 3 hydroxyacyl Coa dehydratase   3R  3 hydroxy 4 acetylthiobutanoyl CoA | 3 Hydroxy 4 acetylthiobutanyl CoA <-> 4 acetylthiobut 2 enoyl CoA + H2O | cytosol | - | k141_176_46 | -
RHACOAET40: R hydroxy acetylthio acyl CoA thioesterase  Acetylthio C40 | 3 Hydroxy 4 acetylthiobutanyl CoA + H2O -> 3 Hydroxy 4 acetylthiobutanoic acid + CoA + H+ | cytosol | - | - | -

Genes: k141_44_16, k141_176_46, k141_104_30